iGC535_Pyruvate (abzuniga22/gem3): Amino Acid Metabolism
Organism: Nitrosomonas europaea
9 reactions and 8 genes.

1. 2-amino-4-hydroxy-6-hydroxymethyldihydropteridine diphosphokinase
   2 Amino 4 hydroxy 6 hydroxymethyl 7 8 dihydropteridine + ATP -> 2 Amino 4 hydroxy 6 hydroxymethyl 7 8 dihydropteridine diphosphate + AMP + H+  (cytosol)
   Genes: ALW85_RS00400

2. Homoserine O trans acetylase, EC 2.3.1.31
   Acetyl-CoA + L-Homoserine <-> O Acetyl L homoserine + CoA  (cytosol)
   Genes: ALW85_RS11410

3. Homoserine kinase, EC 2.7.1.39
   ATP + L-Homoserine -> ADP + H+ + O-Phospho-L-homoserine  (cytosol)
   Genes: ALW85_RS07695

4. Methionyl-tRNA synthetase, EC 6.1.1.10
   ATP + L-Methionine + TRNA(Met) -> AMP + L-Methionyl-tRNA (Met) + Diphosphate  (cytosol)
   Genes: ALW85_RS03280

5. 2-Oxo-4-methyl-3-carboxypentanoate decarboxylation, EC 1.1.1.85
   3-Carboxy-4-methyl-2-oxopentanoate + H+ -> 4-Methyl-2-oxopentanoate + CO2  (cytosol)
   Genes: ALW85_RS03595

6. Phosphoserine transaminase, EC 2.6.1.52
   3-Phosphohydroxypyruvate + L-Glutamate -> 2-Oxoglutarate + O-Phospho-L-serine  (cytosol)
   Genes: ALW85_RS01760

7. Homocitrate synthase
   Acetyl-CoA + 2-Oxoglutarate + H2O -> CoA + H+ + 2 Hydroxybutane 1 2 4 tricarboxylate  (cytosol)
   Genes: ALW85_RS06875

8. Threonine phosphotransferase
   O-Phospho-L-serine + L-Threonine -> L-Serine + L-Threonine O-3-phosphate  (cytosol)

9. Seryl-tRNA synthetase, EC 6.1.1.11
   ATP + L-Serine + TRNA(Ser) -> AMP + Diphosphate + L-Seryl-tRNA(Ser)  (cytosol)
   Genes: ALW85_RS00935

Genes: ALW85_RS06875, ALW85_RS00400, ALW85_RS11410, ALW85_RS07695, ALW85_RS03280, ALW85_RS03595, ALW85_RS01760, ALW85_RS00935